Vitamin B6 metabolism in Streptococcus sp. FDAARGOS_521
Subsystem of 2420309.3 (emmamglass/PATHGENN), a genome-scale metabolic model of Streptococcus sp. FDAARGOS_521. It holds 8 reactions and 5 genes.
The model file names no subsystems; reactions are grouped by the subsystem or pathway that their identifiers have in BiGG, VMH, KEGG or MetaCyc, so a group may be only a fragment of its pathway.
Identifiers like lft:FG051_00385 are KEGG genes, often of other species, which seem to stand in for this genome's matching genes.

1. PYRIDOXINE-4-DEHYDROGENASE-RXN (rxn38275_c), EC 1.1.1.65
   Pyridoxol + NADP ⇌ Pyridoxal + NADPH + H+  (cytosol)
   Genes: lft:FG051_00385

2. Rxnbwi-11.D (rxn38691_c), EC 2.7.1.35
   ATP + Pyridoxal ⇌ Pyridoxal phosphate + ADP + H+  (cytosol)
   Genes: sag:SAG0101

3. O-Phospho-4-hydroxy-L-threonine phospho-lyase (adding water) (rxn03446_c), EC 4.2.3.1
   4-(Phosphonooxy)-threonine + H2O → 4-Hydroxy-L-threonine + Phosphate  (cytosol)
   Genes: sag:SAG0055

4. 2.7.1.35 (Plastidal) (rxn38692_c), EC 2.7.1.-
   ATP + Pyridoxol ⇌ Pyridoxine phosphate + ADP + H+  (cytosol)
   Genes: sag:SAG0101

5. 2.7.1.35 (Plastidal) (rxn38694_c)
   PM + ATP ⇌ Pyridoxamine phosphate + ADP + H+  (cytosol)
   Genes: sag:SAG0101

6. O-Phospho-4-hydroxy-L-threonine:2-oxoglutarate aminotransferase (rxn03445_c), EC 2.6.1.52
   4-(Phosphonooxy)-threonine + 2-Oxoglutarate ⇌ 2-Oxo-3-hydroxy-4-phosphobutanoate + L-Glutamate  (cytosol)
   Genes: sgc:A964_1477

7. NAD-dependent threonine 4-phosphate dehydrogenase (rxn03951_c), EC 1.1.1.262
   NAD + 4-(Phosphonooxy)-threonine ⇌ 2-Amino-3-oxo-4-phosphonooxybutyrate + NADH + H+  (cytosol)
   Genes: rhj:HZY79_12550

8. rxn05116 (rxn05116_c)
   H+ + 2-Amino-3-oxo-4-phosphonooxybutyrate → 3-Amino-2-oxopropyl phosphate + CO2  (cytosol)
   Genes: rhj:HZY79_12550

Genes: lft:FG051_00385, sag:SAG0055, sag:SAG0101, sgc:A964_1477, rhj:HZY79_12550